One subsystem of modelKMX_Glucoseoxidase (edkerk/pcSecYeastSpecies), a genome-scale metabolic model of an organism or community that the file does not name: 21477 reactions and 269 genes (part 26 of 103).
The model file names no subsystems; reactions are grouped by the subsystem or pathway that their identifiers have in BiGG, VMH, KEGG or MetaCyc, so a group may be only a fragment of its pathway.

reaction | equation | compartment | EC | gene rule | PMID
KLMA_50412_M8_COPII_common_ERGLA_Ypt1p_Uso1p_bug1p_Bet3p_Bet5p_Trs20p_Trs23p_Trs31p_Trs33p COPII fusion | H2O [cytoplasm] + GTP [cytoplasm] + KLMA 50412 M8 COP coated [cytoplasm] => H+ [cytoplasm] + phosphate [cytoplasm] + GDP [cytoplasm] + KLMA 50412 M8[Golgi] [Golgi] | several | - | - | -
KLMA 50412 M9 ERAD misfold sec Kar2p complex | 6 H2O[endoplasmic reticulum] + 6 ATP [endoplasmic reticulum] + KLMA_50412_M9 [endoplasmic reticulum] => 6 H+[endoplasmic reticulum] + 6 phosphate [endoplasmic reticulum] + 6 ADP [endoplasmic reticulum] + KLMA_50412_M9_misf [endoplasmic reticulum] | several | - | - | -
KLMA_50412_M9_ER demanosylation_s_ERAD3A_sec_Mns1p_complex | 2 H2O[endoplasmic reticulum] + KLMA_50412_M9_misf_G1 [endoplasmic reticulum] => 2 D-mannose [endoplasmic reticulum] + KLMA_50412_M9_misf_G2 [endoplasmic reticulum] | several | - | - | -
KLMA_50412_M9_ERNG_FL_NG_Htm1p_Pdi1P complex ER demanosylation | 2 H2O[endoplasmic reticulum] + KLMA_50412_M9_misf_G2 [endoplasmic reticulum] => 2 D-mannose [endoplasmic reticulum] + KLMA_50412_M9_misf_G3 [endoplasmic reticulum] | several | - | - | -
KLMA 50412 M9 cycle accumulation sec acc kar2p complex | 60 H2O[endoplasmic reticulum] + 60 ATP [endoplasmic reticulum] + KLMA_50412_M9_misf2 [endoplasmic reticulum] => 60 H+[endoplasmic reticulum] + 60 phosphate [endoplasmic reticulum] + 60 ADP [endoplasmic reticulum] + KLMA_50412_M9_misfolding_acc [endoplasmic reticulum] | several | - | - | -
KLMA 50433 ERAD misfold sec Kar2p complex | 8 H2O[endoplasmic reticulum] + 8 ATP [endoplasmic reticulum] + KLMA_50433 [endoplasmic reticulum] => 8 H+[endoplasmic reticulum] + 8 phosphate [endoplasmic reticulum] + 8 ADP [endoplasmic reticulum] + KLMA_50433_misf [endoplasmic reticulum] | several | - | - | -
KLMA 50433 cycle accumulation sec acc kar2p complex | 80 H2O[endoplasmic reticulum] + 80 ATP [endoplasmic reticulum] + KLMA_50433_misf2 [endoplasmic reticulum] => 80 H+[endoplasmic reticulum] + 80 phosphate [endoplasmic reticulum] + 80 ADP [endoplasmic reticulum] + KLMA_50433_misfolding_acc [endoplasmic reticulum] | several | - | - | -
KLMA_50433_COPII_TransM_ERGL1B_sec_Sec12p_Sar1p_Sec23p_Sec24p_Bet1p_Bos1p_complex Pre budding complex forming for soluble proteins | H2O[endoplasmic reticulum] + GTP [endoplasmic reticulum] + KLMA_50433 [endoplasmic reticulum] => H+[endoplasmic reticulum] + GDP [endoplasmic reticulum] + phosphate [endoplasmic reticulum] + KLMA_50433_COP_coated [endoplasmic reticulum] | several | - | - | -
KLMA_50433_COPII_common_ERGLA_Sec12p_Sar1p_Sec23p_Sec24p_Erv29p COPII formation | KLMA_50433_COP_coated [endoplasmic reticulum] => KLMA 50433 COP coated [cytoplasm] | several | - | - | -
KLMA_50433_COPII_common_ERGLA_Ypt1p_Uso1p_bug1p_Bet3p_Bet5p_Trs20p_Trs23p_Trs31p_Trs33p COPII fusion | H2O [cytoplasm] + GTP [cytoplasm] + KLMA 50433 COP coated [cytoplasm] => H+ [cytoplasm] + phosphate [cytoplasm] + GDP [cytoplasm] + KLMA_50433[Golgi] [Golgi] | several | - | - | -
KLMA 50434 ERAD misfold sec Kar2p complex | 6 H2O[endoplasmic reticulum] + 6 ATP [endoplasmic reticulum] + KLMA_50434 [endoplasmic reticulum] => 6 H+[endoplasmic reticulum] + 6 phosphate [endoplasmic reticulum] + 6 ADP [endoplasmic reticulum] + KLMA_50434_misf [endoplasmic reticulum] | several | - | - | -
KLMA 50434 cycle accumulation sec acc kar2p complex | 60 H2O[endoplasmic reticulum] + 60 ATP [endoplasmic reticulum] + KLMA_50434_misf2 [endoplasmic reticulum] => 60 H+[endoplasmic reticulum] + 60 phosphate [endoplasmic reticulum] + 60 ADP [endoplasmic reticulum] + KLMA_50434_misfolding_acc [endoplasmic reticulum] | several | - | - | -
KLMA_50434_COPII_TransM_ERGL1B_sec_Sec12p_Sar1p_Sec23p_Sec24p_Bet1p_Bos1p_complex Pre budding complex forming for soluble proteins | H2O[endoplasmic reticulum] + GTP [endoplasmic reticulum] + KLMA_50434 [endoplasmic reticulum] => H+[endoplasmic reticulum] + GDP [endoplasmic reticulum] + phosphate [endoplasmic reticulum] + KLMA_50434_COP_coated [endoplasmic reticulum] | several | - | - | -
KLMA_50434_COPII_common_ERGLA_Sec12p_Sar1p_Sec23p_Sec24p_Erv29p COPII formation | KLMA_50434_COP_coated [endoplasmic reticulum] => KLMA 50434 COP coated [cytoplasm] | several | - | - | -
KLMA_50434_COPII_common_ERGLA_Ypt1p_Uso1p_bug1p_Bet3p_Bet5p_Trs20p_Trs23p_Trs31p_Trs33p COPII fusion | H2O [cytoplasm] + GTP [cytoplasm] + KLMA 50434 COP coated [cytoplasm] => H+ [cytoplasm] + phosphate [cytoplasm] + GDP [cytoplasm] + KLMA_50434[Golgi] [Golgi] | several | - | - | -
KLMA 50447 ERAD misfold sec Kar2p complex | 2 H2O[endoplasmic reticulum] + 2 ATP [endoplasmic reticulum] + KLMA_50447 [endoplasmic reticulum] => 2 H+[endoplasmic reticulum] + 2 phosphate [endoplasmic reticulum] + 2 ADP [endoplasmic reticulum] + KLMA_50447_misf [endoplasmic reticulum] | several | - | - | -
KLMA 50447 cycle accumulation sec acc kar2p complex | 20 H2O[endoplasmic reticulum] + 20 ATP [endoplasmic reticulum] + KLMA_50447_misf2 [endoplasmic reticulum] => 20 H+[endoplasmic reticulum] + 20 phosphate [endoplasmic reticulum] + 20 ADP [endoplasmic reticulum] + KLMA_50447_misfolding_acc [endoplasmic reticulum] | several | - | - | -
KLMA_50447_COPII_TransM_ERGL1B_sec_Sec12p_Sar1p_Sec23p_Sec24p_Bet1p_Bos1p_complex Pre budding complex forming for soluble proteins | H2O[endoplasmic reticulum] + GTP [endoplasmic reticulum] + KLMA_50447 [endoplasmic reticulum] => H+[endoplasmic reticulum] + GDP [endoplasmic reticulum] + phosphate [endoplasmic reticulum] + KLMA_50447_COP_coated [endoplasmic reticulum] | several | - | - | -
KLMA_50447_COPII_common_ERGLA_Sec12p_Sar1p_Sec23p_Sec24p_Erv29p COPII formation | KLMA_50447_COP_coated [endoplasmic reticulum] => KLMA 50447 COP coated [cytoplasm] | several | - | - | -
KLMA_50447_COPII_common_ERGLA_Ypt1p_Uso1p_bug1p_Bet3p_Bet5p_Trs20p_Trs23p_Trs31p_Trs33p COPII fusion | H2O [cytoplasm] + GTP [cytoplasm] + KLMA 50447 COP coated [cytoplasm] => H+ [cytoplasm] + phosphate [cytoplasm] + GDP [cytoplasm] + KLMA_50447[Golgi] [Golgi] | several | - | - | -
KLMA 50482 ERAD misfold sec Kar2p complex | 4 H2O[endoplasmic reticulum] + 4 ATP [endoplasmic reticulum] + KLMA_50482 [endoplasmic reticulum] => 4 H+[endoplasmic reticulum] + 4 phosphate [endoplasmic reticulum] + 4 ADP [endoplasmic reticulum] + KLMA_50482_misf [endoplasmic reticulum] | several | - | - | -
KLMA 50482 cycle accumulation sec acc kar2p complex | 40 H2O[endoplasmic reticulum] + 40 ATP [endoplasmic reticulum] + KLMA_50482_misf2 [endoplasmic reticulum] => 40 H+[endoplasmic reticulum] + 40 phosphate [endoplasmic reticulum] + 40 ADP [endoplasmic reticulum] + KLMA_50482_misfolding_acc [endoplasmic reticulum] | several | - | - | -
KLMA_50482_COPII_TransM_ERGL1B_sec_Sec12p_Sar1p_Sec23p_Sec24p_Bet1p_Bos1p_complex Pre budding complex forming for soluble proteins | H2O[endoplasmic reticulum] + GTP [endoplasmic reticulum] + KLMA_50482 [endoplasmic reticulum] => H+[endoplasmic reticulum] + GDP [endoplasmic reticulum] + phosphate [endoplasmic reticulum] + KLMA_50482_COP_coated [endoplasmic reticulum] | several | - | - | -
KLMA_50482_COPII_common_ERGLA_Sec12p_Sar1p_Sec23p_Sec24p_Erv29p COPII formation | KLMA_50482_COP_coated [endoplasmic reticulum] => KLMA 50482 COP coated [cytoplasm] | several | - | - | -
KLMA_50482_COPII_common_ERGLA_Ypt1p_Uso1p_bug1p_Bet3p_Bet5p_Trs20p_Trs23p_Trs31p_Trs33p COPII fusion | H2O [cytoplasm] + GTP [cytoplasm] + KLMA 50482 COP coated [cytoplasm] => H+ [cytoplasm] + phosphate [cytoplasm] + GDP [cytoplasm] + KLMA_50482[Golgi] [Golgi] | several | - | - | -
KLMA_50506_OG_M1_ERNG_FLI_NG_Cwh41p_complex ER Glycan trimming I | 5 H2O[endoplasmic reticulum] + KLMA_50506_OG_M1_G3M9 [endoplasmic reticulum] => 5 D-glucose[endoplasmic reticulum] + KLMA_50506_OG_M1_G2M9 [endoplasmic reticulum] | several | - | - | -
KLMA_50506_OG_M1_ERNG_FLII_NG_Rot2p_complex ER Glycan trimming II | 5 H2O[endoplasmic reticulum] + KLMA_50506_OG_M1_G2M9 [endoplasmic reticulum] => 5 D-glucose[endoplasmic reticulum] + KLMA_50506_OG_M1_G1M9 [endoplasmic reticulum] | several | - | - | -
KLMA_50506_OG_M1_ERNG_FLIII_NG_Rot2p_complex ER Glycan trimming III | 5 H2O[endoplasmic reticulum] + KLMA_50506_OG_M1_G1M9 [endoplasmic reticulum] => 5 D-glucose[endoplasmic reticulum] + KLMA_50506_OG_M1_M9 [endoplasmic reticulum] | several | - | - | -
KLMA_50506_OG_M1_ERNG_FLIV_NG_Mns1p_complex ER demanosylation I | 5 H2O[endoplasmic reticulum] + KLMA_50506_OG_M1_M9 [endoplasmic reticulum] => 5 D-mannose [endoplasmic reticulum] + KLMA_50506_OG_M1_M8 [endoplasmic reticulum] | several | - | - | -
KLMA_50506_OG_M1_M8_COPII_TransM_ERGL1B_sec_Sec12p_Sar1p_Sec23p_Sec24p_Bet1p_Bos1p_complex Pre budding complex forming for soluble proteins | H2O[endoplasmic reticulum] + GTP [endoplasmic reticulum] + KLMA_50506_OG_M1_M8 [endoplasmic reticulum] => H+[endoplasmic reticulum] + GDP [endoplasmic reticulum] + phosphate [endoplasmic reticulum] + KLMA_50506_OG_M1_M8_COP_coated [endoplasmic reticulum] | several | - | - | -
KLMA_50506_OG_M1_M8_COPII_common_ERGLA_Sec12p_Sar1p_Sec23p_Sec24p_Erv29p COPII formation | KLMA_50506_OG_M1_M8_COP_coated [endoplasmic reticulum] => KLMA 50506 OG M1 M8 COP coated [cytoplasm] | several | - | - | -
KLMA_50506_OG_M1_M8_COPII_common_ERGLA_Ypt1p_Uso1p_bug1p_Bet3p_Bet5p_Trs20p_Trs23p_Trs31p_Trs33p COPII fusion | H2O [cytoplasm] + GTP [cytoplasm] + KLMA 50506 OG M1 M8 COP coated [cytoplasm] => H+ [cytoplasm] + phosphate [cytoplasm] + GDP [cytoplasm] + KLMA 50506 OG M1 M8[Golgi] [Golgi] | several | - | - | -
KLMA 50506 OG M1 M9 ERAD misfold sec Kar2p complex | 22 H2O[endoplasmic reticulum] + 22 ATP [endoplasmic reticulum] + KLMA_50506_OG_M1_M9 [endoplasmic reticulum] => 22 H+[endoplasmic reticulum] + 22 phosphate [endoplasmic reticulum] + 22 ADP [endoplasmic reticulum] + KLMA_50506_OG_M1_M9_misf [endoplasmic reticulum] | several | - | - | -
KLMA_50506_OG_M1_M9_ER demanosylation_s_ERAD3A_sec_Mns1p_complex | 5 H2O[endoplasmic reticulum] + KLMA_50506_OG_M1_M9_misf_G1 [endoplasmic reticulum] => 5 D-mannose [endoplasmic reticulum] + KLMA_50506_OG_M1_M9_misf_G2 [endoplasmic reticulum] | several | - | - | -
KLMA_50506_OG_M1_M9_ERNG_FL_NG_Htm1p_Pdi1P complex ER demanosylation | 5 H2O[endoplasmic reticulum] + KLMA_50506_OG_M1_M9_misf_G2 [endoplasmic reticulum] => 5 D-mannose [endoplasmic reticulum] + KLMA_50506_OG_M1_M9_misf_G3 [endoplasmic reticulum] | several | - | - | -
KLMA 50506 OG M1 M9 cycle accumulation sec acc kar2p complex | 220 H2O[endoplasmic reticulum] + 220 ATP [endoplasmic reticulum] + KLMA_50506_OG_M1_M9_misf2 [endoplasmic reticulum] => 220 H+[endoplasmic reticulum] + 220 phosphate [endoplasmic reticulum] + 220 ADP [endoplasmic reticulum] + KLMA_50506_OG_M1_M9_misfolding_acc [endoplasmic reticulum] | several | - | - | -
KLMA 50507 ERAD misfold sec Kar2p complex | 21 H2O[endoplasmic reticulum] + 21 ATP [endoplasmic reticulum] + KLMA_50507 [endoplasmic reticulum] => 21 H+[endoplasmic reticulum] + 21 phosphate [endoplasmic reticulum] + 21 ADP [endoplasmic reticulum] + KLMA_50507_misf [endoplasmic reticulum] | several | - | - | -
KLMA_30124_GPI_the luminal part of the protein is attached to a GPI anchor via a phosphoethanolaminethe luminal part of the protein is attached to a GPI anchor via a phosphoethanolamine_GPIR_complex | 6-O-2-O-((2-aminoethyl)phosphoryl)-alpha-D-mannosyl-(1-2)-{alpha-D-mannosyl-2-O-((2-aminoethyl)phosphoryl)-(1-2)-alpha-D-mannosyl-(1-6)-2-O-((2-aminoethyl)phosphoryl)-alpha-D-mannosyl-(1-4)-alpha-D-glucosaminyl}-O-acyl-1-phosphatidyl-1D-myo-inositol [endoplasmic reticulum] + KLMA_30124 [endoplasmic reticulum] => H2O[endoplasmic reticulum] + KLMA_30124_GPI_G1 [endoplasmic reticulum] | several | - | - | -
KLMA_30124_GPI_removes the acyl chain from the inositol_Bst1p | KLMA_30124_GPI_G1 [endoplasmic reticulum] => palmitate [endoplasmic reticulum membrane] + KLMA_30124_GPI_G2 [endoplasmic reticulum] | several | - | - | -
KLMA 50507 cycle accumulation sec acc kar2p complex | 210 H2O[endoplasmic reticulum] + 210 ATP [endoplasmic reticulum] + KLMA_50507_misf2 [endoplasmic reticulum] => 210 H+[endoplasmic reticulum] + 210 phosphate [endoplasmic reticulum] + 210 ADP [endoplasmic reticulum] + KLMA_50507_misfolding_acc [endoplasmic reticulum] | several | - | - | -
KLMA_50507_COPII_TransM_ERGL1B_sec_Sec12p_Sar1p_Sec23p_Sec24p_Bet1p_Bos1p_complex Pre budding complex forming for soluble proteins | H2O[endoplasmic reticulum] + GTP [endoplasmic reticulum] + KLMA_50507 [endoplasmic reticulum] => H+[endoplasmic reticulum] + GDP [endoplasmic reticulum] + phosphate [endoplasmic reticulum] + KLMA_50507_COP_coated [endoplasmic reticulum] | several | - | - | -
KLMA_50507_COPII_common_ERGLA_Sec12p_Sar1p_Sec23p_Sec24p_Erv29p COPII formation | KLMA_50507_COP_coated [endoplasmic reticulum] => KLMA 50507 COP coated [cytoplasm] | several | - | - | -
KLMA_50507_COPII_common_ERGLA_Ypt1p_Uso1p_bug1p_Bet3p_Bet5p_Trs20p_Trs23p_Trs31p_Trs33p COPII fusion | H2O [cytoplasm] + GTP [cytoplasm] + KLMA 50507 COP coated [cytoplasm] => H+ [cytoplasm] + phosphate [cytoplasm] + GDP [cytoplasm] + KLMA_50507[Golgi] [Golgi] | several | - | - | -
KLMA 50550 ERAD misfold sec Kar2p complex | 4 H2O[endoplasmic reticulum] + 4 ATP [endoplasmic reticulum] + KLMA_50550 [endoplasmic reticulum] => 4 H+[endoplasmic reticulum] + 4 phosphate [endoplasmic reticulum] + 4 ADP [endoplasmic reticulum] + KLMA_50550_misf [endoplasmic reticulum] | several | - | - | -
KLMA 50550 cycle accumulation sec acc kar2p complex | 40 H2O[endoplasmic reticulum] + 40 ATP [endoplasmic reticulum] + KLMA_50550_misf2 [endoplasmic reticulum] => 40 H+[endoplasmic reticulum] + 40 phosphate [endoplasmic reticulum] + 40 ADP [endoplasmic reticulum] + KLMA_50550_misfolding_acc [endoplasmic reticulum] | several | - | - | -
KLMA_50550_COPII_TransM_ERGL1B_sec_Sec12p_Sar1p_Sec23p_Sec24p_Bet1p_Bos1p_complex Pre budding complex forming for soluble proteins | H2O[endoplasmic reticulum] + GTP [endoplasmic reticulum] + KLMA_50550 [endoplasmic reticulum] => H+[endoplasmic reticulum] + GDP [endoplasmic reticulum] + phosphate [endoplasmic reticulum] + KLMA_50550_COP_coated [endoplasmic reticulum] | several | - | - | -
KLMA_50550_COPII_common_ERGLA_Sec12p_Sar1p_Sec23p_Sec24p_Erv29p COPII formation | KLMA_50550_COP_coated [endoplasmic reticulum] => KLMA 50550 COP coated [cytoplasm] | several | - | - | -
KLMA_50550_COPII_common_ERGLA_Ypt1p_Uso1p_bug1p_Bet3p_Bet5p_Trs20p_Trs23p_Trs31p_Trs33p COPII fusion | H2O [cytoplasm] + GTP [cytoplasm] + KLMA 50550 COP coated [cytoplasm] => H+ [cytoplasm] + phosphate [cytoplasm] + GDP [cytoplasm] + KLMA_50550[Golgi] [Golgi] | several | - | - | -
KLMA_50573_ERNG_FLI_NG_Cwh41p_complex ER Glycan trimming I | 2 H2O[endoplasmic reticulum] + KLMA_50573_G3M9 [endoplasmic reticulum] => 2 D-glucose[endoplasmic reticulum] + KLMA_50573_G2M9 [endoplasmic reticulum] | several | - | - | -
KLMA_50573_ERNG_FLII_NG_Rot2p_complex ER Glycan trimming II | 2 H2O[endoplasmic reticulum] + KLMA_50573_G2M9 [endoplasmic reticulum] => 2 D-glucose[endoplasmic reticulum] + KLMA_50573_G1M9 [endoplasmic reticulum] | several | - | - | -
KLMA_50573_ERNG_FLIII_NG_Rot2p_complex ER Glycan trimming III | 2 H2O[endoplasmic reticulum] + KLMA_50573_G1M9 [endoplasmic reticulum] => 2 D-glucose[endoplasmic reticulum] + KLMA_50573_M9 [endoplasmic reticulum] | several | - | - | -
KLMA_50573_ERNG_FLIV_NG_Mns1p_complex ER demanosylation I | 2 H2O[endoplasmic reticulum] + KLMA_50573_M9 [endoplasmic reticulum] => 2 D-mannose [endoplasmic reticulum] + KLMA_50573_M8 [endoplasmic reticulum] | several | - | - | -
KLMA_50573_M8_COPII_TransM_ERGL1B_sec_Sec12p_Sar1p_Sec23p_Sec24p_Bet1p_Bos1p_complex Pre budding complex forming for soluble proteins | H2O[endoplasmic reticulum] + GTP [endoplasmic reticulum] + KLMA_50573_M8 [endoplasmic reticulum] => H+[endoplasmic reticulum] + GDP [endoplasmic reticulum] + phosphate [endoplasmic reticulum] + KLMA_50573_M8_COP_coated [endoplasmic reticulum] | several | - | - | -
KLMA_50573_M8_COPII_common_ERGLA_Sec12p_Sar1p_Sec23p_Sec24p_Erv29p COPII formation | KLMA_50573_M8_COP_coated [endoplasmic reticulum] => KLMA 50573 M8 COP coated [cytoplasm] | several | - | - | -
KLMA_50573_M8_COPII_common_ERGLA_Ypt1p_Uso1p_bug1p_Bet3p_Bet5p_Trs20p_Trs23p_Trs31p_Trs33p COPII fusion | H2O [cytoplasm] + GTP [cytoplasm] + KLMA 50573 M8 COP coated [cytoplasm] => H+ [cytoplasm] + phosphate [cytoplasm] + GDP [cytoplasm] + KLMA 50573 M8[Golgi] [Golgi] | several | - | - | -
KLMA 50573 M9 ERAD misfold sec Kar2p complex | 8 H2O[endoplasmic reticulum] + 8 ATP [endoplasmic reticulum] + KLMA_50573_M9 [endoplasmic reticulum] => 8 H+[endoplasmic reticulum] + 8 phosphate [endoplasmic reticulum] + 8 ADP [endoplasmic reticulum] + KLMA_50573_M9_misf [endoplasmic reticulum] | several | - | - | -
KLMA_50573_M9_ER demanosylation_s_ERAD3A_sec_Mns1p_complex | 2 H2O[endoplasmic reticulum] + KLMA_50573_M9_misf_G1 [endoplasmic reticulum] => 2 D-mannose [endoplasmic reticulum] + KLMA_50573_M9_misf_G2 [endoplasmic reticulum] | several | - | - | -
KLMA_50573_M9_ERNG_FL_NG_Htm1p_Pdi1P complex ER demanosylation | 2 H2O[endoplasmic reticulum] + KLMA_50573_M9_misf_G2 [endoplasmic reticulum] => 2 D-mannose [endoplasmic reticulum] + KLMA_50573_M9_misf_G3 [endoplasmic reticulum] | several | - | - | -
KLMA 50573 M9 cycle accumulation sec acc kar2p complex | 80 H2O[endoplasmic reticulum] + 80 ATP [endoplasmic reticulum] + KLMA_50573_M9_misf2 [endoplasmic reticulum] => 80 H+[endoplasmic reticulum] + 80 phosphate [endoplasmic reticulum] + 80 ADP [endoplasmic reticulum] + KLMA_50573_M9_misfolding_acc [endoplasmic reticulum] | several | - | - | -
KLMA 50578 ERAD misfold sec Kar2p complex | 8 H2O[endoplasmic reticulum] + 8 ATP [endoplasmic reticulum] + KLMA_50578 [endoplasmic reticulum] => 8 H+[endoplasmic reticulum] + 8 phosphate [endoplasmic reticulum] + 8 ADP [endoplasmic reticulum] + KLMA_50578_misf [endoplasmic reticulum] | several | - | - | -
KLMA 50578 cycle accumulation sec acc kar2p complex | 80 H2O[endoplasmic reticulum] + 80 ATP [endoplasmic reticulum] + KLMA_50578_misf2 [endoplasmic reticulum] => 80 H+[endoplasmic reticulum] + 80 phosphate [endoplasmic reticulum] + 80 ADP [endoplasmic reticulum] + KLMA_50578_misfolding_acc [endoplasmic reticulum] | several | - | - | -
KLMA_50578_s_COPII_normal_ERGL1A_sec_Sec12p_Sar1p_Sec23p_Sec24p_Erv29p_Bet1p_Bos1p_complex Pre budding complex forming for soluble proteins | H2O[endoplasmic reticulum] + GTP [endoplasmic reticulum] + KLMA_50578 [endoplasmic reticulum] => H+[endoplasmic reticulum] + GDP [endoplasmic reticulum] + phosphate [endoplasmic reticulum] + KLMA_50578_COP_coated [endoplasmic reticulum] | several | - | - | -
KLMA_50578_COPII_common_ERGLA_Sec12p_Sar1p_Sec23p_Sec24p_Erv29p COPII formation | KLMA_50578_COP_coated [endoplasmic reticulum] => KLMA 50578 COP coated [cytoplasm] | several | - | - | -
KLMA_50578_COPII_common_ERGLA_Ypt1p_Uso1p_bug1p_Bet3p_Bet5p_Trs20p_Trs23p_Trs31p_Trs33p COPII fusion | H2O [cytoplasm] + GTP [cytoplasm] + KLMA 50578 COP coated [cytoplasm] => H+ [cytoplasm] + phosphate [cytoplasm] + GDP [cytoplasm] + KLMA_50578[Golgi] [Golgi] | several | - | - | -
KLMA 50597 ERAD misfold sec Kar2p complex | H2O[endoplasmic reticulum] + ATP [endoplasmic reticulum] + KLMA_50597 [endoplasmic reticulum] => H+[endoplasmic reticulum] + phosphate [endoplasmic reticulum] + ADP [endoplasmic reticulum] + KLMA_50597_misf [endoplasmic reticulum] | several | - | - | -
KLMA 50597 cycle accumulation sec acc kar2p complex | 10 H2O[endoplasmic reticulum] + 10 ATP [endoplasmic reticulum] + KLMA_50597_misf2 [endoplasmic reticulum] => 10 H+[endoplasmic reticulum] + 10 phosphate [endoplasmic reticulum] + 10 ADP [endoplasmic reticulum] + KLMA_50597_misfolding_acc [endoplasmic reticulum] | several | - | - | -
KLMA_50597_COPII_TransM_ERGL1B_sec_Sec12p_Sar1p_Sec23p_Sec24p_Bet1p_Bos1p_complex Pre budding complex forming for soluble proteins | H2O[endoplasmic reticulum] + GTP [endoplasmic reticulum] + KLMA_50597 [endoplasmic reticulum] => H+[endoplasmic reticulum] + GDP [endoplasmic reticulum] + phosphate [endoplasmic reticulum] + KLMA_50597_COP_coated [endoplasmic reticulum] | several | - | - | -
KLMA_50597_COPII_common_ERGLA_Sec12p_Sar1p_Sec23p_Sec24p_Erv29p COPII formation | KLMA_50597_COP_coated [endoplasmic reticulum] => KLMA 50597 COP coated [cytoplasm] | several | - | - | -
KLMA_50597_COPII_common_ERGLA_Ypt1p_Uso1p_bug1p_Bet3p_Bet5p_Trs20p_Trs23p_Trs31p_Trs33p COPII fusion | H2O [cytoplasm] + GTP [cytoplasm] + KLMA 50597 COP coated [cytoplasm] => H+ [cytoplasm] + phosphate [cytoplasm] + GDP [cytoplasm] + KLMA_50597[Golgi] [Golgi] | several | - | - | -
KLMA_50609_ERNG_FLI_NG_Cwh41p_complex ER Glycan trimming I | 3 H2O[endoplasmic reticulum] + KLMA_50609_G3M9 [endoplasmic reticulum] => 3 D-glucose[endoplasmic reticulum] + KLMA_50609_G2M9 [endoplasmic reticulum] | several | - | - | -
KLMA_50609_ERNG_FLII_NG_Rot2p_complex ER Glycan trimming II | 3 H2O[endoplasmic reticulum] + KLMA_50609_G2M9 [endoplasmic reticulum] => 3 D-glucose[endoplasmic reticulum] + KLMA_50609_G1M9 [endoplasmic reticulum] | several | - | - | -
KLMA_50609_ERNG_FLIII_NG_Rot2p_complex ER Glycan trimming III | 3 H2O[endoplasmic reticulum] + KLMA_50609_G1M9 [endoplasmic reticulum] => 3 D-glucose[endoplasmic reticulum] + KLMA_50609_M9 [endoplasmic reticulum] | several | - | - | -
KLMA_50609_ERNG_FLIV_NG_Mns1p_complex ER demanosylation I | 3 H2O[endoplasmic reticulum] + KLMA_50609_M9 [endoplasmic reticulum] => 3 D-mannose [endoplasmic reticulum] + KLMA_50609_M8 [endoplasmic reticulum] | several | - | - | -
KLMA_50609_M8_COPII_TransM_ERGL1B_sec_Sec12p_Sar1p_Sec23p_Sec24p_Bet1p_Bos1p_complex Pre budding complex forming for soluble proteins | H2O[endoplasmic reticulum] + GTP [endoplasmic reticulum] + KLMA_50609_M8 [endoplasmic reticulum] => H+[endoplasmic reticulum] + GDP [endoplasmic reticulum] + phosphate [endoplasmic reticulum] + KLMA_50609_M8_COP_coated [endoplasmic reticulum] | several | - | - | -
KLMA_50609_M8_COPII_common_ERGLA_Sec12p_Sar1p_Sec23p_Sec24p_Erv29p COPII formation | KLMA_50609_M8_COP_coated [endoplasmic reticulum] => KLMA 50609 M8 COP coated [cytoplasm] | several | - | - | -
KLMA_50609_M8_COPII_common_ERGLA_Ypt1p_Uso1p_bug1p_Bet3p_Bet5p_Trs20p_Trs23p_Trs31p_Trs33p COPII fusion | H2O [cytoplasm] + GTP [cytoplasm] + KLMA 50609 M8 COP coated [cytoplasm] => H+ [cytoplasm] + phosphate [cytoplasm] + GDP [cytoplasm] + KLMA 50609 M8[Golgi] [Golgi] | several | - | - | -
KLMA 50609 M9 ERAD misfold sec Kar2p complex | 14 H2O[endoplasmic reticulum] + 14 ATP [endoplasmic reticulum] + KLMA_50609_M9 [endoplasmic reticulum] => 14 H+[endoplasmic reticulum] + 14 phosphate [endoplasmic reticulum] + 14 ADP [endoplasmic reticulum] + KLMA_50609_M9_misf [endoplasmic reticulum] | several | - | - | -
KLMA_50609_M9_ER demanosylation_s_ERAD3A_sec_Mns1p_complex | 3 H2O[endoplasmic reticulum] + KLMA_50609_M9_misf_G1 [endoplasmic reticulum] => 3 D-mannose [endoplasmic reticulum] + KLMA_50609_M9_misf_G2 [endoplasmic reticulum] | several | - | - | -
KLMA_50609_M9_ERNG_FL_NG_Htm1p_Pdi1P complex ER demanosylation | 3 H2O[endoplasmic reticulum] + KLMA_50609_M9_misf_G2 [endoplasmic reticulum] => 3 D-mannose [endoplasmic reticulum] + KLMA_50609_M9_misf_G3 [endoplasmic reticulum] | several | - | - | -
KLMA 50609 M9 cycle accumulation sec acc kar2p complex | 140 H2O[endoplasmic reticulum] + 140 ATP [endoplasmic reticulum] + KLMA_50609_M9_misf2 [endoplasmic reticulum] => 140 H+[endoplasmic reticulum] + 140 phosphate [endoplasmic reticulum] + 140 ADP [endoplasmic reticulum] + KLMA_50609_M9_misfolding_acc [endoplasmic reticulum] | several | - | - | -
KLMA 50625 ERAD misfold sec Kar2p complex | 14 H2O[endoplasmic reticulum] + 14 ATP [endoplasmic reticulum] + KLMA_50625 [endoplasmic reticulum] => 14 H+[endoplasmic reticulum] + 14 phosphate [endoplasmic reticulum] + 14 ADP [endoplasmic reticulum] + KLMA_50625_misf [endoplasmic reticulum] | several | - | - | -
KLMA 50625 cycle accumulation sec acc kar2p complex | 140 H2O[endoplasmic reticulum] + 140 ATP [endoplasmic reticulum] + KLMA_50625_misf2 [endoplasmic reticulum] => 140 H+[endoplasmic reticulum] + 140 phosphate [endoplasmic reticulum] + 140 ADP [endoplasmic reticulum] + KLMA_50625_misfolding_acc [endoplasmic reticulum] | several | - | - | -
KLMA_50625_COPII_TransM_ERGL1B_sec_Sec12p_Sar1p_Sec23p_Sec24p_Bet1p_Bos1p_complex Pre budding complex forming for soluble proteins | H2O[endoplasmic reticulum] + GTP [endoplasmic reticulum] + KLMA_50625 [endoplasmic reticulum] => H+[endoplasmic reticulum] + GDP [endoplasmic reticulum] + phosphate [endoplasmic reticulum] + KLMA_50625_COP_coated [endoplasmic reticulum] | several | - | - | -
KLMA_50625_COPII_common_ERGLA_Sec12p_Sar1p_Sec23p_Sec24p_Erv29p COPII formation | KLMA_50625_COP_coated [endoplasmic reticulum] => KLMA 50625 COP coated [cytoplasm] | several | - | - | -
KLMA_50625_COPII_common_ERGLA_Ypt1p_Uso1p_bug1p_Bet3p_Bet5p_Trs20p_Trs23p_Trs31p_Trs33p COPII fusion | H2O [cytoplasm] + GTP [cytoplasm] + KLMA 50625 COP coated [cytoplasm] => H+ [cytoplasm] + phosphate [cytoplasm] + GDP [cytoplasm] + KLMA_50625[Golgi] [Golgi] | several | - | - | -
KLMA_50637_GPI_removal of the unsaturated acyl chain at the sn-2 position of diacylglycerol to form lyso-GPI_Per1p | H2O[endoplasmic reticulum] + KLMA_50637_GPI_G2 [endoplasmic reticulum] => oleate [endoplasmic reticulum] + KLMA_50637_GPI_G3 [endoplasmic reticulum] | several | - | - | -
KLMA_50637_GPI_G6_M9_ER demanosylation_s_ERAD3A_sec_Mns1p_complex | 2 H2O[endoplasmic reticulum] + KLMA_50637_GPI_G6_M9_misf_G1 [endoplasmic reticulum] => 2 D-mannose [endoplasmic reticulum] + KLMA_50637_GPI_G6_M9_misf_G2 [endoplasmic reticulum] | several | - | - | -
KLMA_50637_GPI_G6_M9_ERNG_FL_NG_Htm1p_Pdi1P complex ER demanosylation | 2 H2O[endoplasmic reticulum] + KLMA_50637_GPI_G6_M9_misf_G2 [endoplasmic reticulum] => 2 D-mannose [endoplasmic reticulum] + KLMA_50637_GPI_G6_M9_misf_G3 [endoplasmic reticulum] | several | - | - | -
KLMA 50637 GPI G6 M9 GPImisfoldII | H2O[endoplasmic reticulum] + KLMA_50637_GPI_G6_M9_misf_G3 [endoplasmic reticulum] => 6-O-2-O-alpha-D-mannosyl-(1-2)-{alpha-D-mannosyl-2-O-((2-aminoethyl)phosphoryl)-(1-2)-alpha-D-mannosyl-(1-6)-2-O-((2-aminoethyl)phosphoryl)-alpha-D-mannosyl-(1-4)-alpha-D-glucosaminyl}-O-inositol-P-ceramide C (C26) [endoplasmic reticulum] + KLMA_50637_GPI_G6_M9_misf_G4 [endoplasmic reticulum] | several | - | - | -
KLMA 50637 GPI G6 M9 cycle accumulation sec acc kar2p complex | 140 H2O[endoplasmic reticulum] + 140 ATP [endoplasmic reticulum] + KLMA_50637_GPI_G6_M9_misf2 [endoplasmic reticulum] => 140 H+[endoplasmic reticulum] + 140 phosphate [endoplasmic reticulum] + 140 ADP [endoplasmic reticulum] + KLMA_50637_GPI_G6_M9_misfolding_acc [endoplasmic reticulum] | several | - | - | -
KLMA_60002_ERNG_FLI_NG_Cwh41p_complex ER Glycan trimming I | H2O[endoplasmic reticulum] + KLMA_60002_G3M9 [endoplasmic reticulum] => D-glucose[endoplasmic reticulum] + KLMA_60002_G2M9 [endoplasmic reticulum] | several | - | - | -
KLMA_60002_ERNG_FLII_NG_Rot2p_complex ER Glycan trimming II | H2O[endoplasmic reticulum] + KLMA_60002_G2M9 [endoplasmic reticulum] => D-glucose[endoplasmic reticulum] + KLMA_60002_G1M9 [endoplasmic reticulum] | several | - | - | -
KLMA_60002_ERNG_FLIII_NG_Rot2p_complex ER Glycan trimming III | H2O[endoplasmic reticulum] + KLMA_60002_G1M9 [endoplasmic reticulum] => D-glucose[endoplasmic reticulum] + KLMA_60002_M9 [endoplasmic reticulum] | several | - | - | -
KLMA_60002_ERNG_FLIV_NG_Mns1p_complex ER demanosylation I | H2O[endoplasmic reticulum] + KLMA_60002_M9 [endoplasmic reticulum] => D-mannose [endoplasmic reticulum] + KLMA_60002_M8 [endoplasmic reticulum] | several | - | - | -
KLMA_60002_M8_s_COPII_normal_ERGL1A_sec_Sec12p_Sar1p_Sec23p_Sec24p_Erv29p_Bet1p_Bos1p_complex Pre budding complex forming for soluble proteins | H2O[endoplasmic reticulum] + GTP [endoplasmic reticulum] + KLMA_60002_M8 [endoplasmic reticulum] => H+[endoplasmic reticulum] + GDP [endoplasmic reticulum] + phosphate [endoplasmic reticulum] + KLMA_60002_M8_COP_coated [endoplasmic reticulum] | several | - | - | -
KLMA_60002_M8_COPII_common_ERGLA_Sec12p_Sar1p_Sec23p_Sec24p_Erv29p COPII formation | KLMA_60002_M8_COP_coated [endoplasmic reticulum] => KLMA 60002 M8 COP coated [cytoplasm] | several | - | - | -
KLMA_60002_M8_COPII_common_ERGLA_Ypt1p_Uso1p_bug1p_Bet3p_Bet5p_Trs20p_Trs23p_Trs31p_Trs33p COPII fusion | H2O [cytoplasm] + GTP [cytoplasm] + KLMA 60002 M8 COP coated [cytoplasm] => H+ [cytoplasm] + phosphate [cytoplasm] + GDP [cytoplasm] + KLMA 60002 M8[Golgi] [Golgi] | several | - | - | -
KLMA 60002 M9 ERAD misfold sec Kar2p complex | 13 H2O[endoplasmic reticulum] + 13 ATP [endoplasmic reticulum] + KLMA_60002_M9 [endoplasmic reticulum] => 13 H+[endoplasmic reticulum] + 13 phosphate [endoplasmic reticulum] + 13 ADP [endoplasmic reticulum] + KLMA_60002_M9_misf [endoplasmic reticulum] | several | - | - | -
KLMA_60002_M9_ER demanosylation_s_ERAD3A_sec_Mns1p_complex | H2O[endoplasmic reticulum] + KLMA_60002_M9_misf_G1 [endoplasmic reticulum] => D-mannose [endoplasmic reticulum] + KLMA_60002_M9_misf_G2 [endoplasmic reticulum] | several | - | - | -
KLMA_60002_M9_ERNG_FL_NG_Htm1p_Pdi1P complex ER demanosylation | H2O[endoplasmic reticulum] + KLMA_60002_M9_misf_G2 [endoplasmic reticulum] => D-mannose [endoplasmic reticulum] + KLMA_60002_M9_misf_G3 [endoplasmic reticulum] | several | - | - | -
KLMA 60002 M9 cycle accumulation sec acc kar2p complex | 130 H2O[endoplasmic reticulum] + 130 ATP [endoplasmic reticulum] + KLMA_60002_M9_misf2 [endoplasmic reticulum] => 130 H+[endoplasmic reticulum] + 130 phosphate [endoplasmic reticulum] + 130 ADP [endoplasmic reticulum] + KLMA_60002_M9_misfolding_acc [endoplasmic reticulum] | several | - | - | -
KLMA_60009_ERNG_FLI_NG_Cwh41p_complex ER Glycan trimming I | 2 H2O[endoplasmic reticulum] + KLMA_60009_G3M9 [endoplasmic reticulum] => 2 D-glucose[endoplasmic reticulum] + KLMA_60009_G2M9 [endoplasmic reticulum] | several | - | - | -
KLMA_60009_ERNG_FLII_NG_Rot2p_complex ER Glycan trimming II | 2 H2O[endoplasmic reticulum] + KLMA_60009_G2M9 [endoplasmic reticulum] => 2 D-glucose[endoplasmic reticulum] + KLMA_60009_G1M9 [endoplasmic reticulum] | several | - | - | -
KLMA_60009_ERNG_FLIII_NG_Rot2p_complex ER Glycan trimming III | 2 H2O[endoplasmic reticulum] + KLMA_60009_G1M9 [endoplasmic reticulum] => 2 D-glucose[endoplasmic reticulum] + KLMA_60009_M9 [endoplasmic reticulum] | several | - | - | -
KLMA_60009_ERNG_FLIV_NG_Mns1p_complex ER demanosylation I | 2 H2O[endoplasmic reticulum] + KLMA_60009_M9 [endoplasmic reticulum] => 2 D-mannose [endoplasmic reticulum] + KLMA_60009_M8 [endoplasmic reticulum] | several | - | - | -
KLMA_60009_M8_COPII_TransM_ERGL1B_sec_Sec12p_Sar1p_Sec23p_Sec24p_Bet1p_Bos1p_complex Pre budding complex forming for soluble proteins | H2O[endoplasmic reticulum] + GTP [endoplasmic reticulum] + KLMA_60009_M8 [endoplasmic reticulum] => H+[endoplasmic reticulum] + GDP [endoplasmic reticulum] + phosphate [endoplasmic reticulum] + KLMA_60009_M8_COP_coated [endoplasmic reticulum] | several | - | - | -
KLMA_60009_M8_COPII_common_ERGLA_Sec12p_Sar1p_Sec23p_Sec24p_Erv29p COPII formation | KLMA_60009_M8_COP_coated [endoplasmic reticulum] => KLMA 60009 M8 COP coated [cytoplasm] | several | - | - | -
KLMA_60009_M8_COPII_common_ERGLA_Ypt1p_Uso1p_bug1p_Bet3p_Bet5p_Trs20p_Trs23p_Trs31p_Trs33p COPII fusion | H2O [cytoplasm] + GTP [cytoplasm] + KLMA 60009 M8 COP coated [cytoplasm] => H+ [cytoplasm] + phosphate [cytoplasm] + GDP [cytoplasm] + KLMA 60009 M8[Golgi] [Golgi] | several | - | - | -
KLMA 60009 M9 ERAD misfold sec Kar2p complex | 15 H2O[endoplasmic reticulum] + 15 ATP [endoplasmic reticulum] + KLMA_60009_M9 [endoplasmic reticulum] => 15 H+[endoplasmic reticulum] + 15 phosphate [endoplasmic reticulum] + 15 ADP [endoplasmic reticulum] + KLMA_60009_M9_misf [endoplasmic reticulum] | several | - | - | -
KLMA_30164_GPI_the luminal part of the protein is attached to a GPI anchor via a phosphoethanolaminethe luminal part of the protein is attached to a GPI anchor via a phosphoethanolamine_GPIR_complex | 6-O-2-O-((2-aminoethyl)phosphoryl)-alpha-D-mannosyl-(1-2)-{alpha-D-mannosyl-2-O-((2-aminoethyl)phosphoryl)-(1-2)-alpha-D-mannosyl-(1-6)-2-O-((2-aminoethyl)phosphoryl)-alpha-D-mannosyl-(1-4)-alpha-D-glucosaminyl}-O-acyl-1-phosphatidyl-1D-myo-inositol [endoplasmic reticulum] + KLMA_30164 [endoplasmic reticulum] => H2O[endoplasmic reticulum] + KLMA_30164_GPI_G1 [endoplasmic reticulum] | several | - | - | -
KLMA_30164_GPI_removes the acyl chain from the inositol_Bst1p | KLMA_30164_GPI_G1 [endoplasmic reticulum] => palmitate [endoplasmic reticulum membrane] + KLMA_30164_GPI_G2 [endoplasmic reticulum] | several | - | - | -
KLMA_60009_M9_ER demanosylation_s_ERAD3A_sec_Mns1p_complex | 2 H2O[endoplasmic reticulum] + KLMA_60009_M9_misf_G1 [endoplasmic reticulum] => 2 D-mannose [endoplasmic reticulum] + KLMA_60009_M9_misf_G2 [endoplasmic reticulum] | several | - | - | -
KLMA_60009_M9_ERNG_FL_NG_Htm1p_Pdi1P complex ER demanosylation | 2 H2O[endoplasmic reticulum] + KLMA_60009_M9_misf_G2 [endoplasmic reticulum] => 2 D-mannose [endoplasmic reticulum] + KLMA_60009_M9_misf_G3 [endoplasmic reticulum] | several | - | - | -
KLMA 60009 M9 cycle accumulation sec acc kar2p complex | 150 H2O[endoplasmic reticulum] + 150 ATP [endoplasmic reticulum] + KLMA_60009_M9_misf2 [endoplasmic reticulum] => 150 H+[endoplasmic reticulum] + 150 phosphate [endoplasmic reticulum] + 150 ADP [endoplasmic reticulum] + KLMA_60009_M9_misfolding_acc [endoplasmic reticulum] | several | - | - | -
KLMA_60036_ERNG_FLI_NG_Cwh41p_complex ER Glycan trimming I | 10 H2O[endoplasmic reticulum] + KLMA_60036_G3M9 [endoplasmic reticulum] => 10 D-glucose[endoplasmic reticulum] + KLMA_60036_G2M9 [endoplasmic reticulum] | several | - | - | -
KLMA_60036_ERNG_FLII_NG_Rot2p_complex ER Glycan trimming II | 10 H2O[endoplasmic reticulum] + KLMA_60036_G2M9 [endoplasmic reticulum] => 10 D-glucose[endoplasmic reticulum] + KLMA_60036_G1M9 [endoplasmic reticulum] | several | - | - | -
KLMA_60036_ERNG_FLIII_NG_Rot2p_complex ER Glycan trimming III | 10 H2O[endoplasmic reticulum] + KLMA_60036_G1M9 [endoplasmic reticulum] => 10 D-glucose[endoplasmic reticulum] + KLMA_60036_M9 [endoplasmic reticulum] | several | - | - | -
KLMA_60036_ERNG_FLIV_NG_Mns1p_complex ER demanosylation I | 10 H2O[endoplasmic reticulum] + KLMA_60036_M9 [endoplasmic reticulum] => 10 D-mannose [endoplasmic reticulum] + KLMA_60036_M8 [endoplasmic reticulum] | several | - | - | -
KLMA_60036_M8_COPII_TransM_ERGL1B_sec_Sec12p_Sar1p_Sec23p_Sec24p_Bet1p_Bos1p_complex Pre budding complex forming for soluble proteins | H2O[endoplasmic reticulum] + GTP [endoplasmic reticulum] + KLMA_60036_M8 [endoplasmic reticulum] => H+[endoplasmic reticulum] + GDP [endoplasmic reticulum] + phosphate [endoplasmic reticulum] + KLMA_60036_M8_COP_coated [endoplasmic reticulum] | several | - | - | -
KLMA_60036_M8_COPII_common_ERGLA_Sec12p_Sar1p_Sec23p_Sec24p_Erv29p COPII formation | KLMA_60036_M8_COP_coated [endoplasmic reticulum] => KLMA 60036 M8 COP coated [cytoplasm] | several | - | - | -
KLMA_60036_M8_COPII_common_ERGLA_Ypt1p_Uso1p_bug1p_Bet3p_Bet5p_Trs20p_Trs23p_Trs31p_Trs33p COPII fusion | H2O [cytoplasm] + GTP [cytoplasm] + KLMA 60036 M8 COP coated [cytoplasm] => H+ [cytoplasm] + phosphate [cytoplasm] + GDP [cytoplasm] + KLMA 60036 M8[Golgi] [Golgi] | several | - | - | -
KLMA 60036 M9 ERAD misfold sec Kar2p complex | 26 H2O[endoplasmic reticulum] + 26 ATP [endoplasmic reticulum] + KLMA_60036_M9 [endoplasmic reticulum] => 26 H+[endoplasmic reticulum] + 26 phosphate [endoplasmic reticulum] + 26 ADP [endoplasmic reticulum] + KLMA_60036_M9_misf [endoplasmic reticulum] | several | - | - | -
KLMA_60036_M9_ER demanosylation_s_ERAD3A_sec_Mns1p_complex | 10 H2O[endoplasmic reticulum] + KLMA_60036_M9_misf_G1 [endoplasmic reticulum] => 10 D-mannose [endoplasmic reticulum] + KLMA_60036_M9_misf_G2 [endoplasmic reticulum] | several | - | - | -
KLMA_60036_M9_ERNG_FL_NG_Htm1p_Pdi1P complex ER demanosylation | 10 H2O[endoplasmic reticulum] + KLMA_60036_M9_misf_G2 [endoplasmic reticulum] => 10 D-mannose [endoplasmic reticulum] + KLMA_60036_M9_misf_G3 [endoplasmic reticulum] | several | - | - | -
KLMA 60036 M9 cycle accumulation sec acc kar2p complex | 260 H2O[endoplasmic reticulum] + 260 ATP [endoplasmic reticulum] + KLMA_60036_M9_misf2 [endoplasmic reticulum] => 260 H+[endoplasmic reticulum] + 260 phosphate [endoplasmic reticulum] + 260 ADP [endoplasmic reticulum] + KLMA_60036_M9_misfolding_acc [endoplasmic reticulum] | several | - | - | -
KLMA_60037_GPI_removal of the unsaturated acyl chain at the sn-2 position of diacylglycerol to form lyso-GPI_Per1p | H2O[endoplasmic reticulum] + KLMA_60037_GPI_G2 [endoplasmic reticulum] => oleate [endoplasmic reticulum] + KLMA_60037_GPI_G3 [endoplasmic reticulum] | several | - | - | -
KLMA_60037_GPI_G6_M9_ER demanosylation_s_ERAD3A_sec_Mns1p_complex | 7 H2O[endoplasmic reticulum] + KLMA_60037_GPI_G6_M9_misf_G1 [endoplasmic reticulum] => 7 D-mannose [endoplasmic reticulum] + KLMA_60037_GPI_G6_M9_misf_G2 [endoplasmic reticulum] | several | - | - | -
KLMA_60037_GPI_G6_M9_ERNG_FL_NG_Htm1p_Pdi1P complex ER demanosylation | 7 H2O[endoplasmic reticulum] + KLMA_60037_GPI_G6_M9_misf_G2 [endoplasmic reticulum] => 7 D-mannose [endoplasmic reticulum] + KLMA_60037_GPI_G6_M9_misf_G3 [endoplasmic reticulum] | several | - | - | -
KLMA 60037 GPI G6 M9 GPImisfoldII | H2O[endoplasmic reticulum] + KLMA_60037_GPI_G6_M9_misf_G3 [endoplasmic reticulum] => 6-O-2-O-alpha-D-mannosyl-(1-2)-{alpha-D-mannosyl-2-O-((2-aminoethyl)phosphoryl)-(1-2)-alpha-D-mannosyl-(1-6)-2-O-((2-aminoethyl)phosphoryl)-alpha-D-mannosyl-(1-4)-alpha-D-glucosaminyl}-O-inositol-P-ceramide C (C26) [endoplasmic reticulum] + KLMA_60037_GPI_G6_M9_misf_G4 [endoplasmic reticulum] | several | - | - | -

Subsystem: Transport